One subsystem of unknown_taxon_SEED_model (freiburgermsu/CommScores), a genome-scale metabolic model of an organism or community that the file does not name: 94 reactions and 135 genes.
The model file names no subsystems; reactions are grouped by the subsystem or pathway that their identifiers have in BiGG, VMH, KEGG or MetaCyc, so a group may be only a fragment of its pathway.

- H2O + XTP => PPi + 2 H+ + XMP in the cytosol. XTP pyrophosphohydrolase (EC 3.6.1.-, 3.6.1.19, 3.6.1.66), encoded by SF1_S9_assembly.RAST.CDS.1229.
- H2O + ATP + L-Glutamine + XMP => PPi + AMP + L-Glutamate + 3 H+ + GMP in the cytosol. Xanthosine-5'-phosphate:L-glutamine amido-ligase (AMP-forming) (EC 6.3.5.2), encoded by SF1_S9_assembly.RAST.CDS.2474 or SF1_S9_assembly.RAST.CDS.2474.
- NADPH + 2 H+ + GMP => NADP + NH3 + IMP in the cytosol. inosine 5 phosphate NADP plus oxidoreductase aminating (EC 1.6.6.8, 1.7.1.7), encoded by SF1_S9_assembly.RAST.CDS.2285 or SF1_S9_assembly.RAST.CDS.2285_mRNA.
- GTP + L-Aspartate + IMP => Phosphate + GDP + 2 H+ + Adenylosuccinate in the cytosol. IMP:L-aspartate ligase (GDP-forming) (EC 6.3.4.4), encoded by SF1_S9_assembly.RAST.CDS.4746 or SF1_S9_assembly.RAST.CDS.4746_mRNA.
- Adenylosuccinate <=> AMP + Fumarate in the cytosol. N6 1 2 dicarboxyethylAMP AMP lyase fumarate forming (EC 4.3.2.2), encoded by (SF1_S9_assembly.RAST.CDS.1032 or SF1_S9_assembly.RAST.CDS.4389) or (SF1_S9_assembly.RAST.CDS.1032 or SF1_S9_assembly.RAST.CDS.4389).
- SAICAR <=> H+ + Fumarate + AICAR in the cytosol. 1 5 Phosphoribosyl 5 amino 4 N succinocarboxamide imidazole AMP lyase (EC 4.3.2.2), encoded by SF1_S9_assembly.RAST.CDS.1032 or SF1_S9_assembly.RAST.CDS.4389.
- PPi + H+ + AICAR <=> PRPP + 5-Amino-4-imidazolecarboxyamide in the cytosol. 1 5 Phosphoribosyl 5 amino 4 imidazolecarboxamide pyrophosphate phosphoribosyltransferase (EC 2.4.2.7), encoded by SF1_S9_assembly.RAST.CDS.2633 or SF1_S9_assembly.RAST.CDS.2633_mRNA.
- PRPP + HYXN => PPi + H+ + IMP in the cytosol. IMP diphosphate phospho D ribosyltransferase (EC 2.4.2.8), encoded by SF1_S9_assembly.RAST.CDS.1284 or SF1_S9_assembly.RAST.CDS.1284_mRNA.
- H2O + IMP => Phosphate + Inosine in the cytosol. Inosine 5'-monophosphate phosphohydrolase (EC 3.1.3.5, 3.1.3.99), encoded by (SF1_S9_assembly.RAST.CDS.2620 or SF1_S9_assembly.RAST.CDS.2775) or SF1_S9_assembly.RAST.CDS.5391 or (SF1_S9_assembly.RAST.CDS.2532 or SF1_S9_assembly.RAST.CDS.2532_mRNA or SF1_S9_assembly.RAST.CDS.3005 or SF1_S9_assembly.RAST.CDS.5391).
- Phosphate + Inosine <=> HYXN + Ribose 1-phosphate in the cytosol. inosine phosphate alpha D ribosyltransferase (EC 2.4.2.1, 2.4.2.15), encoded by (SF1_S9_assembly.RAST.CDS.2395 or SF1_S9_assembly.RAST.CDS.2395_mRNA) or (SF1_S9_assembly.RAST.CDS.1104 or SF1_S9_assembly.RAST.CDS.1104_mRNA).
- H2O + NAD + HYXN <=> NADH + H+ + XAN in the cytosol. hypoxanthine NAD plus oxidoreductase (EC 1.17.1.4), encoded by (SF1_S9_assembly.RAST.CDS.428 or SF1_S9_assembly.RAST.CDS.428_mRNA) and (SF1_S9_assembly.RAST.CDS.429 or SF1_S9_assembly.RAST.CDS.429_mRNA) and (SF1_S9_assembly.RAST.CDS.427 or SF1_S9_assembly.RAST.CDS.427_mRNA).
- H2O + NAD + XAN => NADH + H+ + Urate in the cytosol. xanthine:NAD+ oxidoreductase (EC 1.1.1.204, 1.17.1.4), encoded by (SF1_S9_assembly.RAST.CDS.428 or SF1_S9_assembly.RAST.CDS.428_mRNA) and (SF1_S9_assembly.RAST.CDS.429 or SF1_S9_assembly.RAST.CDS.429_mRNA) and (SF1_S9_assembly.RAST.CDS.427 or SF1_S9_assembly.RAST.CDS.427_mRNA).
- H2O + Xanthosine <=> D-Ribose + XAN in the cytosol. Xanthosine ribohydrolase (EC 3.2.2.1, 3.2.2.8), encoded by SF1_S9_assembly.RAST.CDS.3146 or SF1_S9_assembly.RAST.CDS.3146_mRNA.
- H2O + Adenosine <=> D-Ribose + Adenine in the cytosol. Adenosine ribohydrolase (EC 3.2.2.1, 3.2.2.7, 3.2.2.8), encoded by (SF1_S9_assembly.RAST.CDS.4574 or SF1_S9_assembly.RAST.CDS.4574_mRNA) and (SF1_S9_assembly.RAST.CDS.3146 or SF1_S9_assembly.RAST.CDS.3146_mRNA).
- H2O + Inosine <=> D-Ribose + HYXN in the cytosol. Inosine ribohydrolase (EC 3.2.2.1, 3.2.2.2, 3.2.2.8), encoded by (SF1_S9_assembly.RAST.CDS.3146 or SF1_S9_assembly.RAST.CDS.3146_mRNA) or (SF1_S9_assembly.RAST.CDS.4574 or SF1_S9_assembly.RAST.CDS.4574_mRNA).
- H2O + Guanosine <=> D-Ribose + Guanine in the cytosol. Guanosine ribohydrolase (EC 3.2.2.1, 3.2.2.8), encoded by SF1_S9_assembly.RAST.CDS.3146 or SF1_S9_assembly.RAST.CDS.3146_mRNA.
- Phosphate + Guanosine <=> Guanine + Ribose 1-phosphate in the cytosol. guanosine phosphate alpha D ribosyltransferase (EC 2.4.2.1, 2.4.2.15), encoded by (SF1_S9_assembly.RAST.CDS.2395 or SF1_S9_assembly.RAST.CDS.2395_mRNA) or (SF1_S9_assembly.RAST.CDS.1104 or SF1_S9_assembly.RAST.CDS.1104_mRNA).
- PRPP + Guanine => PPi + H+ + GMP in the cytosol. GMP diphosphate 5 phospho alpha D ribosyltransferase (EC 2.4.2.22, 2.4.2.7, 2.4.2.8), encoded by (SF1_S9_assembly.RAST.CDS.1284 or SF1_S9_assembly.RAST.CDS.1284_mRNA) or (SF1_S9_assembly.RAST.CDS.5354 or SF1_S9_assembly.RAST.CDS.5354_mRNA).
- H2O + GMP => Phosphate + Guanosine in the cytosol. Guanosine 5'-monophosphate phosphohydrolase (EC 3.1.3.5), encoded by (SF1_S9_assembly.RAST.CDS.2620 or SF1_S9_assembly.RAST.CDS.2775) or SF1_S9_assembly.RAST.CDS.5391 or (SF1_S9_assembly.RAST.CDS.2532 or SF1_S9_assembly.RAST.CDS.2532_mRNA or SF1_S9_assembly.RAST.CDS.3005 or SF1_S9_assembly.RAST.CDS.5391).
- ATP + Guanosine => ADP + H+ + GMP in the cytosol. ATP guanosine 5 phosphotransferase (EC 2.7.1.73), encoded by SF1_S9_assembly.RAST.CDS.2623 or SF1_S9_assembly.RAST.CDS.2623_mRNA.
- ATP + H+ + GMP <=> ADP + GDP in the cytosol. ATP GMP phosphotransferase (EC 2.7.4.8), encoded by SF1_S9_assembly.RAST.CDS.3243 or SF1_S9_assembly.RAST.CDS.3243_mRNA.
- Phosphate + Deoxyguanosine <=> Guanine + deoxyribose-1-phosphate in the cytosol. Deoxyguanosine:orthophosphate ribosyltransferase (EC 2.4.2.1, 2.4.2.4), encoded by (SF1_S9_assembly.RAST.CDS.2395 or SF1_S9_assembly.RAST.CDS.2395_mRNA) or (SF1_S9_assembly.RAST.CDS.1104 or SF1_S9_assembly.RAST.CDS.1104_mRNA).
- H2O + H+ + Guanine => NH3 + XAN in the cytosol. Guanine aminohydrolase (EC 3.5.4.3), encoded by SF1_S9_assembly.RAST.CDS.423 or SF1_S9_assembly.RAST.CDS.423_mRNA.
- PRPP + XAN => PPi + H+ + XMP in the cytosol. XMP:pyrophosphate phosphoribosyltransferase (EC 2.4.2.22, 2.4.2.8), encoded by SF1_S9_assembly.RAST.CDS.5354 or SF1_S9_assembly.RAST.CDS.5354_mRNA.
- H2O + XMP => Phosphate + Xanthosine in the cytosol. Xanthosine 5'-phosphate phosphohydrolase (EC 3.1.3.5), encoded by (SF1_S9_assembly.RAST.CDS.2620 or SF1_S9_assembly.RAST.CDS.2775) or SF1_S9_assembly.RAST.CDS.5391 or (SF1_S9_assembly.RAST.CDS.2532 or SF1_S9_assembly.RAST.CDS.2532_mRNA or SF1_S9_assembly.RAST.CDS.3005 or SF1_S9_assembly.RAST.CDS.5391).
- Phosphate + Xanthosine <=> XAN + Ribose 1-phosphate in the cytosol. Xanthosine:orthophosphate ribosyltransferase (EC 2.4.2.-, 2.4.2.1), encoded by (SF1_S9_assembly.RAST.CDS.2395 or SF1_S9_assembly.RAST.CDS.2395_mRNA) or (SF1_S9_assembly.RAST.CDS.1104 or SF1_S9_assembly.RAST.CDS.1104_mRNA).
- Phosphate + Adenosine <=> Adenine + Ribose 1-phosphate in the cytosol. Adenosine phosphate alpha D ribosyltransferase (EC 2.4.2.1), encoded by (SF1_S9_assembly.RAST.CDS.2395 or SF1_S9_assembly.RAST.CDS.2395_mRNA) or (SF1_S9_assembly.RAST.CDS.1104 or SF1_S9_assembly.RAST.CDS.1104_mRNA).
- H2O + H+ + Adenine => NH3 + HYXN in the cytosol. Adenine aminohydrolase (EC 3.5.4.2), encoded by SF1_S9_assembly.RAST.CDS.1160 or SF1_S9_assembly.RAST.CDS.1160_mRNA or SF1_S9_assembly.RAST.CDS.2652 or SF1_S9_assembly.RAST.CDS.2652_mRNA.
- Phosphate + Deoxyinosine <=> HYXN + deoxyribose-1-phosphate in the cytosol. Deoxyinosine:orthophosphate ribosyltransferase (EC 2.4.2.1, 2.4.2.4), encoded by (SF1_S9_assembly.RAST.CDS.2395 or SF1_S9_assembly.RAST.CDS.2395_mRNA) or (SF1_S9_assembly.RAST.CDS.1104 or SF1_S9_assembly.RAST.CDS.1104_mRNA).
- Phosphate + Deoxyadenosine <=> Adenine + deoxyribose-1-phosphate in the cytosol. Deoxyadenosine:orthophosphate ribosyltransferase (EC 2.4.2.1), encoded by (SF1_S9_assembly.RAST.CDS.2395 or SF1_S9_assembly.RAST.CDS.2395_mRNA) or (SF1_S9_assembly.RAST.CDS.1104 or SF1_S9_assembly.RAST.CDS.1104_mRNA).
- H2O + AMP <=> ribose-5-phosphate + Adenine in the cytosol. AMP phosphoribohydrolase (EC 3.2.2.4), encoded by SF1_S9_assembly.RAST.CDS.1522 or SF1_S9_assembly.RAST.CDS.1522_mRNA.
- PRPP + Adenine => PPi + AMP + H+ in the cytosol. AMP diphosphate phospho D ribosyltransferase (EC 2.4.2.7, 2.4.2.8), encoded by SF1_S9_assembly.RAST.CDS.2633 or SF1_S9_assembly.RAST.CDS.2633_mRNA.
- H2O + NAD + IMP <=> NADH + H+ + XMP in the cytosol. IMP:NAD+ oxidoreductase (EC 1.1.1.205), encoded by SF1_S9_assembly.RAST.CDS.2473.
- ATP + Inosine => ADP + H+ + IMP in the cytosol. ATP:inosine 5'-phosphotransferase (EC 2.7.1.73), encoded by SF1_S9_assembly.RAST.CDS.2623 or SF1_S9_assembly.RAST.CDS.2623_mRNA.
- H2O + IMP <=> FAICAR in the cytosol. IMP 1,2-hydrolase (decyclizing) (EC 2.1.2.3, 3.5.4.10), encoded by SF1_S9_assembly.RAST.CDS.5239.
- 10-Formyltetrahydrofolate + AICAR <=> Tetrahydrofolate + FAICAR in the cytosol. 10 Formyltetrahydrofolate 5 phosphoribosyl 5 amino 4 imidazolecarboxamide formyltransferase (EC 2.1.2.3), encoded by SF1_S9_assembly.RAST.CDS.5239.
- 10-Formyltetrahydrofolate + GAR <=> H+ + Tetrahydrofolate + N-Formyl-GAR in the cytosol. 10 Formyltetrahydrofolate 5 phosphoribosylglycinamide formyltransferase (EC 2.1.2.2), encoded by SF1_S9_assembly.RAST.CDS.2539 or SF1_S9_assembly.RAST.CDS.2539_mRNA.
- H2O + ATP + L-Glutamine + N-Formyl-GAR => ADP + Phosphate + L-Glutamate + H+ + 5'-Phosphoribosylformylglycinamidine in the cytosol. 5 Phosphoribosylformylglycinamide L glutamine amido ligase ADP forming (EC 6.3.5.3), encoded by SF1_S9_assembly.RAST.CDS.2420 and SF1_S9_assembly.RAST.CDS.2420.
- ATP + 5'-Phosphoribosylformylglycinamidine => ADP + Phosphate + H+ + AIR in the cytosol. 2 Formamido N1 5 phosphoribosylacetamidine cyclo ligase ADP forming (EC 6.3.3.1), encoded by SF1_S9_assembly.RAST.CDS.2540 or SF1_S9_assembly.RAST.CDS.2540_mRNA.
- ATP + H2CO3 + AIR => ADP + Phosphate + H+ + 5-phosphoribosyl-5-carboxyaminoimidazole in the cytosol. 5 amino 1 5 phospho D ribosylimidazole carbon dioxide ligase ADP forming (EC 6.3.4.18), encoded by SF1_S9_assembly.RAST.CDS.3539 or SF1_S9_assembly.RAST.CDS.3539_mRNA.
- 5-phosphoribosyl-5-carboxyaminoimidazole <=> 5'-Phosphoribosyl-4-carboxy-5-aminoimidazole in the cytosol. 5-carboxyamino-1-(5-phospho-D-ribosyl)imidazole carboxymutase (EC 5.4.99.18), encoded by SF1_S9_assembly.RAST.CDS.3538 or SF1_S9_assembly.RAST.CDS.3538_mRNA.
- ATP + L-Aspartate + 5'-Phosphoribosyl-4-carboxy-5-aminoimidazole => ADP + Phosphate + H+ + SAICAR in the cytosol. 1 5 Phosphoribosyl 5 amino 4 carboxyimidazole L aspartate ligase ADP forming (EC 6.3.2.6), encoded by SF1_S9_assembly.RAST.CDS.2567 or SF1_S9_assembly.RAST.CDS.2567_mRNA.
- H2O + L-Glutamine + PRPP => PPi + L-Glutamate + H+ + 5-Phosphoribosylamine in the cytosol. 5 phosphoribosylamine diphosphate phospho alpha D ribosyltransferase glutamate amidating (EC 2.4.2.14), encoded by SF1_S9_assembly.RAST.CDS.2088 or SF1_S9_assembly.RAST.CDS.2088_mRNA.
- ATP + Glycine + 5-Phosphoribosylamine => ADP + Phosphate + H+ + GAR in the cytosol. 5-Phospho-D-ribosylamine:glycine ligase (ADP-forming) (EC 6.3.4.13), encoded by SF1_S9_assembly.RAST.CDS.5240 or SF1_S9_assembly.RAST.CDS.5240_mRNA.
- ATP + AMP + H+ <=> 2 ADP in the cytosol. ATP:AMP phosphotransferase (EC 2.7.4.3), encoded by SF1_S9_assembly.RAST.CDS.2627 or SF1_S9_assembly.RAST.CDS.2627_mRNA.
- GTP + trdrd => H2O + dGTP + trdox in the cytosol. 2 Deoxyguanosine 5 triphosphate oxydized thioredoxin 2 oxidoreductase (EC 1.17.4.2), encoded by SF1_S9_assembly.RAST.CDS.3693 or SF1_S9_assembly.RAST.CDS.3693_mRNA.
- Pyruvate + dGTP <=> Phosphoenolpyruvate + H+ + dGDP in the cytosol. dGTP pyruvate 2 O phosphotransferase (EC 2.7.1.40), encoded by SF1_S9_assembly.RAST.CDS.1888 or SF1_S9_assembly.RAST.CDS.1888_mRNA or SF1_S9_assembly.RAST.CDS.842 or SF1_S9_assembly.RAST.CDS.842_mRNA.
- Pyruvate + dATP <=> Phosphoenolpyruvate + H+ + dADP in the cytosol. dATP pyruvate 2 O phosphotransferase (EC 2.7.1.40), encoded by SF1_S9_assembly.RAST.CDS.1888 or SF1_S9_assembly.RAST.CDS.1888_mRNA or SF1_S9_assembly.RAST.CDS.842 or SF1_S9_assembly.RAST.CDS.842_mRNA.
- ATP + H+ + dAMP <=> ADP + dADP in the cytosol. ATP dAMP phosphotransferase (EC 2.7.4.11, 2.7.4.3), encoded by SF1_S9_assembly.RAST.CDS.2627 or SF1_S9_assembly.RAST.CDS.2627_mRNA.
- ATP + dADP <=> ADP + dATP in the cytosol. ATP dADP phosphotransferase (EC 2.7.4.6), encoded by SF1_S9_assembly.RAST.CDS.2458 or SF1_S9_assembly.RAST.CDS.2458_mRNA.
- ATP + H+ + dGMP <=> ADP + dGDP in the cytosol. ATP:(d)GMP phosphotransferase (EC 2.7.4.12, 2.7.4.8), encoded by SF1_S9_assembly.RAST.CDS.3243 or SF1_S9_assembly.RAST.CDS.3243_mRNA.
- ATP + dGDP <=> ADP + dGTP in the cytosol. ATP dGDP phosphotransferase (EC 2.7.4.6), encoded by SF1_S9_assembly.RAST.CDS.2458 or SF1_S9_assembly.RAST.CDS.2458_mRNA.
- H2O + dGTP <=> Deoxyguanosine + Triphosphate in the cytosol. dGTP triphosphohydrolase (EC 3.1.5.1), encoded by SF1_S9_assembly.RAST.CDS.2241 or SF1_S9_assembly.RAST.CDS.2241_mRNA.
- H2O + dGTP => PPi + 2 H+ + dGMP in the cytosol. 2 Deoxyguanosine 5 triphosphate diphosphohydrolase (EC 3.6.1.-, 3.6.1.19), encoded by SF1_S9_assembly.RAST.CDS.2228 or SF1_S9_assembly.RAST.CDS.2228_mRNA.
- H2O + dGMP => Phosphate + Deoxyguanosine in the cytosol. 2'-Deoxyguanosine 5'-monophosphate phosphohydrolase (EC 3.1.3.5), encoded by (SF1_S9_assembly.RAST.CDS.2620 or SF1_S9_assembly.RAST.CDS.2775) or SF1_S9_assembly.RAST.CDS.5391 or (SF1_S9_assembly.RAST.CDS.2532 or SF1_S9_assembly.RAST.CDS.2532_mRNA or SF1_S9_assembly.RAST.CDS.3005 or SF1_S9_assembly.RAST.CDS.5391).
- ATP + GDP <=> ADP + GTP in the cytosol. ATP GDP phosphotransferase (EC 2.7.4.6), encoded by SF1_S9_assembly.RAST.CDS.2458 or SF1_S9_assembly.RAST.CDS.2458_mRNA.
- H2O + AMP => Phosphate + Adenosine in the cytosol. Adenosine 5'-monophosphate phosphohydrolase (EC 3.1.3.5), encoded by (SF1_S9_assembly.RAST.CDS.2620 or SF1_S9_assembly.RAST.CDS.2775) or SF1_S9_assembly.RAST.CDS.5391 or (SF1_S9_assembly.RAST.CDS.2839 or SF1_S9_assembly.RAST.CDS.2839_mRNA) or SF1_S9_assembly.RAST.CDS.5025.
- H2O + H+ + Adenosine => NH3 + Inosine in the cytosol. Adenosine aminohydrolase (EC 3.5.4.4), encoded by SF1_S9_assembly.RAST.CDS.769 or SF1_S9_assembly.RAST.CDS.769_mRNA.
- H2O + AppppA => 2 ADP in the cytosol. P1 P4 bis5 adenosyl tetraphosphate nucleotidebisphosphohydrolase (EC 3.6.1.41), encoded by SF1_S9_assembly.RAST.CDS.2341 or SF1_S9_assembly.RAST.CDS.2341_mRNA.
- H2O + GDP => Phosphate + 2 H+ + GMP in the cytosol. GDP phosphohydrolase (EC 3.6.1.42, 3.6.1.5, 3.6.1.6), encoded by SF1_S9_assembly.RAST.CDS.3198 or SF1_S9_assembly.RAST.CDS.3198_mRNA.
- H2O + ADPribose => AMP + 2 H+ + ribose-5-phosphate in the cytosol. ADPribose ribophosphohydrolase (EC 3.6.1.-, 3.6.1.13, 3.6.1.21), encoded by SF1_S9_assembly.RAST.CDS.1092 or SF1_S9_assembly.RAST.CDS.1092_mRNA.
- ADP + trdrd => H2O + dADP + trdox in the cytosol. 2 Deoxyadenosine 5 diphosphate oxidized thioredoxin 2 oxidoreductase (EC 1.17.4.1), encoded by (SF1_S9_assembly.RAST.CDS.1995 or SF1_S9_assembly.RAST.CDS.1995_mRNA) or (SF1_S9_assembly.RAST.CDS.1994 or SF1_S9_assembly.RAST.CDS.1994_mRNA) or (SF1_S9_assembly.RAST.CDS.3986 or SF1_S9_assembly.RAST.CDS.3986_mRNA) or (SF1_S9_assembly.RAST.CDS.3987 or SF1_S9_assembly.RAST.CDS.3987_mRNA) or (SF1_S9_assembly.RAST.CDS.3988 or SF1_S9_assembly.RAST.CDS.3988_mRNA).
- ATP + Sulfate <=> PPi + APS in the cytosol. ATP:sulfate adenylyltransferase (EC 2.7.7.4), encoded by (SF1_S9_assembly.RAST.CDS.2203 or SF1_S9_assembly.RAST.CDS.2203_mRNA) and (SF1_S9_assembly.RAST.CDS.2202 or SF1_S9_assembly.RAST.CDS.2202_mRNA).
- ATP + APS => ADP + 3-phosphoadenylylsulfate + H+ in the cytosol. ATP:adenylylsulfate 3'-phosphotransferase (EC 2.7.1.25), encoded by (SF1_S9_assembly.RAST.CDS.2202 or SF1_S9_assembly.RAST.CDS.2202_mRNA) or (SF1_S9_assembly.RAST.CDS.2201 or SF1_S9_assembly.RAST.CDS.2201_mRNA).
- Pyruvate + GTP => GDP + Phosphoenolpyruvate + H+ in the cytosol. GTP pyruvate 2 O phosphotransferase (EC 2.7.1.40), encoded by SF1_S9_assembly.RAST.CDS.1888 or SF1_S9_assembly.RAST.CDS.1888_mRNA or SF1_S9_assembly.RAST.CDS.842 or SF1_S9_assembly.RAST.CDS.842_mRNA.
- ATP + GTP => AMP + 2 H+ + Guanosine 5'-triphosphate,3'-diphosphate in the cytosol. ATP GTP 3 diphosphotransferase (EC 2.7.6.5), encoded by SF1_S9_assembly.RAST.CDS.2229 or SF1_S9_assembly.RAST.CDS.3245 or (SF1_S9_assembly.RAST.CDS.2966 or SF1_S9_assembly.RAST.CDS.2966_mRNA).
- H2O + Guanosine 5'-triphosphate,3'-diphosphate => Phosphate + H+ + Guanosine 3',5'-bis(diphosphate) in the cytosol. Guanosine 3'-diphosphate 5'-triphosphate 5'-phosphohydrolase (EC 3.6.1.11, 3.6.1.40), encoded by SF1_S9_assembly.RAST.CDS.3005.
- H2O + Guanosine 3',5'-bis(diphosphate) => PPi + GDP in the cytosol. guanosine 3 5 bisdiphosphate 3 diphosphohydrolase (EC 3.1.7.2), encoded by SF1_S9_assembly.RAST.CDS.3245.
- ATP => PPi + H+ + cAMP in the cytosol. ATP diphosphate lyase cyclizing 3 5 cyclic AMP forming (EC 4.6.1.1), encoded by SF1_S9_assembly.RAST.CDS.3027 or SF1_S9_assembly.RAST.CDS.3027_mRNA.
- H2O + cAMP <=> AMP + H+ in the cytosol. Adenosine 3',5'-phosphate 5'-nucleotidohydrolase (EC 3.1.4.17, 3.1.4.53), encoded by SF1_S9_assembly.RAST.CDS.1094 or SF1_S9_assembly.RAST.CDS.1094_mRNA or SF1_S9_assembly.RAST.CDS.5300 or SF1_S9_assembly.RAST.CDS.5300_mRNA.
- H2O + 2',3'-Cyclic AMP => H+ + 3'-AMP in the cytosol. 2',3'-Cyclic AMP 3'-nucleotidohydrolase (EC 3.1.4.16), encoded by SF1_S9_assembly.RAST.CDS.1184 or SF1_S9_assembly.RAST.CDS.2775 or SF1_S9_assembly.RAST.CDS.4729.
- H2O + 2',3'-Cyclic GMP => H+ + Gp in the cytosol. 2',3'-Cyclic GMP 3'-nucleotidohydrolase (EC 3.1.4.16), encoded by SF1_S9_assembly.RAST.CDS.1184 or SF1_S9_assembly.RAST.CDS.2775 or SF1_S9_assembly.RAST.CDS.4729.
- H2O + GTP => Phosphate + GDP + H+ in the cytosol. GTP phosphohydrolase (vesicle-releasing) (EC 3.6.1.15, 3.6.1.5, 3.6.5.1), encoded by SF1_S9_assembly.RAST.CDS.5345 or SF1_S9_assembly.RAST.CDS.5345_mRNA.
- H2O + dAMP => Phosphate + Deoxyadenosine in the cytosol. 2'-Deoxyadenosine 5'-monophosphate phosphohydrolase (EC 3.1.3.5), encoded by (SF1_S9_assembly.RAST.CDS.2620 or SF1_S9_assembly.RAST.CDS.2775) or SF1_S9_assembly.RAST.CDS.5391 or (SF1_S9_assembly.RAST.CDS.2532 or SF1_S9_assembly.RAST.CDS.2532_mRNA or SF1_S9_assembly.RAST.CDS.3005 or SF1_S9_assembly.RAST.CDS.5391).
- H2O + H+ + Deoxyadenosine => NH3 + Deoxyinosine in the cytosol. Deoxyadenosine aminohydrolase (EC 3.5.4.4), encoded by SF1_S9_assembly.RAST.CDS.769 or SF1_S9_assembly.RAST.CDS.769_mRNA.
- H2O + GTP => PPi + 2 H+ + GMP in the cytosol. GTP diphosphohydrolase diphosphate forming (EC 3.6.1.19, 3.6.1.8), encoded by SF1_S9_assembly.RAST.CDS.2228 or SF1_S9_assembly.RAST.CDS.2228_mRNA.
- GDP + trdrd => H2O + dGDP + trdox in the cytosol. 2 Deoxyguanosine 5 diphosphate oxidized thioredoxin 2 oxidoreductase (EC 1.17.4.1), encoded by SF1_S9_assembly.RAST.CDS.3007 or ((SF1_S9_assembly.RAST.CDS.1995 or SF1_S9_assembly.RAST.CDS.1995_mRNA) and (SF1_S9_assembly.RAST.CDS.1994 or SF1_S9_assembly.RAST.CDS.1994_mRNA)) or ((SF1_S9_assembly.RAST.CDS.3988 or SF1_S9_assembly.RAST.CDS.3988_mRNA) and (SF1_S9_assembly.RAST.CDS.3987 or SF1_S9_assembly.RAST.CDS.3987_mRNA)) or (SF1_S9_assembly.RAST.CDS.3986 or SF1_S9_assembly.RAST.CDS.3986_mRNA).
- ATP + CO2 + NH3 <=> ADP + 2 H+ + Carbamoylphosphate in the cytosol. ATP:carbamate phosphotransferase (EC 2.7.2.2), encoded by SF1_S9_assembly.RAST.CDS.3547 or SF1_S9_assembly.RAST.CDS.3547_mRNA.
- H2O + ATP => PPi + AMP + 2 H+ in the cytosol. ATP diphosphohydrolase diphosphate forming (EC 3.6.1.8), encoded by (SF1_S9_assembly.RAST.CDS.2228 or SF1_S9_assembly.RAST.CDS.2228_mRNA) or (SF1_S9_assembly.RAST.CDS.280 or SF1_S9_assembly.RAST.CDS.280_mRNA).
- H2O + 5-Hydroxyisourate => H+ + 5-Hydroxy-2-oxo-4-ureido-2,5-dihydro-1H-imidazole-5-carboxylate in the cytosol. 5-Hydroxyisourate amidohydrolase (EC 3.5.2.17), encoded by SF1_S9_assembly.RAST.CDS.4576 or SF1_S9_assembly.RAST.CDS.4576_mRNA.
- 5-Hydroxy-2-oxo-4-ureido-2,5-dihydro-1H-imidazole-5-carboxylate => CO2 + (R)-Allantoin in the cytosol. rxn04457, encoded by unknown gene.
- ATP + dIDP <=> ADP + dITP in the cytosol. ATP dIDP phosphotransferase (EC 2.7.4.6), encoded by SF1_S9_assembly.RAST.CDS.2458 or SF1_S9_assembly.RAST.CDS.2458_mRNA.
- H2O + dITP => PPi + 2 H+ + dIMP in the cytosol. 2'-Deoxyinosine-5'-triphosphate pyrophosphohydrolase (EC 3.6.1.-, 3.6.1.19), encoded by SF1_S9_assembly.RAST.CDS.1229.
- ATP + trdrd => H2O + dATP + trdox in the cytosol. 2 Deoxyadenosine 5 triphosphate oxydized thioredoxin 2 oxidoreductase (EC 1.17.4.2), encoded by SF1_S9_assembly.RAST.CDS.3693 or SF1_S9_assembly.RAST.CDS.3693_mRNA.
- H2O + (S)-(+)-allantoin => H+ + Allantoate in the cytosol. (S)(+)-Allantoin amidohydrolase (EC 3.5.2.5), encoded by SF1_S9_assembly.RAST.CDS.2599 or SF1_S9_assembly.RAST.CDS.2599_mRNA.
- H2O + 2 H+ + Allantoate => CO2 + NH3 + Ureidoglycine in the cytosol. allantoate amidinohydrolase (decarboxylating) (EC 3.5.3.9), encoded by SF1_S9_assembly.RAST.CDS.3552 or SF1_S9_assembly.RAST.CDS.3552_mRNA.
- H2O + Ureidoglycine <=> NH3 + Ureidoglycolate in the cytosol. Ureidoglycine aminohydrolase (EC 3.5.3.-, 3.5.3.26), encoded by SF1_S9_assembly.RAST.CDS.3552 or SF1_S9_assembly.RAST.CDS.3552_mRNA.
- NADP + Ureidoglycolate <=> NADPH + H+ + Oxalurate in the cytosol. (S)-Ureidoglycolate:NADP+ oxidoreductase (EC 1.1.1.154), encoded by SF1_S9_assembly.RAST.CDS.3551 or SF1_S9_assembly.RAST.CDS.3551_mRNA.
- NAD + Ureidoglycolate <=> NADH + H+ + Oxalurate in the cytosol. (S)-Ureidoglycolate:NAD+ oxidoreductase (EC 1.1.1.154, 1.1.1.350), encoded by SF1_S9_assembly.RAST.CDS.3551 or SF1_S9_assembly.RAST.CDS.3551_mRNA.
- Ureidoglycolate <=> Glyoxalate + Urea in the cytosol. S ureidoglycolate urea lyase glyoxylate forming (EC 4.3.2.3), encoded by SF1_S9_assembly.RAST.CDS.2606 or SF1_S9_assembly.RAST.CDS.2606_mRNA.
- ATP + H2O => ADP + Phosphate + H+ in the cytosol. ATP_hydrolysis (EC 3.6.1.15, 3.6.1.3, 3.6.1.5), encoded by unknown gene.
- H2O + ITP => PPi + 2 H+ + IMP in the cytosol. Inosine 5'-triphosphate pyrophosphohydrolase (EC 3.6.1.-, 3.6.1.19, 3.6.1.8), encoded by SF1_S9_assembly.RAST.CDS.1229.
- ATP + IDP <=> ADP + ITP in the cytosol. ATP IDP phosphotransferase (EC 2.7.4.6), encoded by SF1_S9_assembly.RAST.CDS.2458 or SF1_S9_assembly.RAST.CDS.2458_mRNA.
- H2O + ITP => Phosphate + H+ + IDP in the cytosol. ITP phosphohydrolase (EC 3.6.1.-, 3.6.1.15, 3.6.1.5), encoded by (SF1_S9_assembly.RAST.CDS.2380 or SF1_S9_assembly.RAST.CDS.2380_mRNA) or SF1_S9_assembly.RAST.CDS.2380.

Genes: SF1_S9_assembly.RAST.CDS.1284, SF1_S9_assembly.RAST.CDS.1284_mRNA, SF1_S9_assembly.RAST.CDS.2395, SF1_S9_assembly.RAST.CDS.2395_mRNA, SF1_S9_assembly.RAST.CDS.1104, SF1_S9_assembly.RAST.CDS.1104_mRNA, SF1_S9_assembly.RAST.CDS.1032, SF1_S9_assembly.RAST.CDS.4389, SF1_S9_assembly.RAST.CDS.2633, SF1_S9_assembly.RAST.CDS.2633_mRNA, SF1_S9_assembly.RAST.CDS.428, SF1_S9_assembly.RAST.CDS.428_mRNA, SF1_S9_assembly.RAST.CDS.429, SF1_S9_assembly.RAST.CDS.429_mRNA, SF1_S9_assembly.RAST.CDS.427, SF1_S9_assembly.RAST.CDS.427_mRNA, SF1_S9_assembly.RAST.CDS.1229, SF1_S9_assembly.RAST.CDS.1094, SF1_S9_assembly.RAST.CDS.1094_mRNA, SF1_S9_assembly.RAST.CDS.5300, SF1_S9_assembly.RAST.CDS.5300_mRNA, SF1_S9_assembly.RAST.CDS.2202, SF1_S9_assembly.RAST.CDS.2202_mRNA, SF1_S9_assembly.RAST.CDS.2201, SF1_S9_assembly.RAST.CDS.2201_mRNA, SF1_S9_assembly.RAST.CDS.3245, SF1_S9_assembly.RAST.CDS.2285, SF1_S9_assembly.RAST.CDS.2285_mRNA, SF1_S9_assembly.RAST.CDS.2627, SF1_S9_assembly.RAST.CDS.2627_mRNA, SF1_S9_assembly.RAST.CDS.1160, SF1_S9_assembly.RAST.CDS.1160_mRNA, SF1_S9_assembly.RAST.CDS.2652, SF1_S9_assembly.RAST.CDS.2652_mRNA, SF1_S9_assembly.RAST.CDS.2620, SF1_S9_assembly.RAST.CDS.2775, SF1_S9_assembly.RAST.CDS.5391, SF1_S9_assembly.RAST.CDS.2532, SF1_S9_assembly.RAST.CDS.2532_mRNA, SF1_S9_assembly.RAST.CDS.3005, SF1_S9_assembly.RAST.CDS.1522, SF1_S9_assembly.RAST.CDS.1522_mRNA, SF1_S9_assembly.RAST.CDS.1888, SF1_S9_assembly.RAST.CDS.1888_mRNA, SF1_S9_assembly.RAST.CDS.842, SF1_S9_assembly.RAST.CDS.842_mRNA, SF1_S9_assembly.RAST.CDS.2474, SF1_S9_assembly.RAST.CDS.3693, SF1_S9_assembly.RAST.CDS.3693_mRNA, SF1_S9_assembly.RAST.CDS.3551, SF1_S9_assembly.RAST.CDS.3551_mRNA, SF1_S9_assembly.RAST.CDS.4574, SF1_S9_assembly.RAST.CDS.4574_mRNA, SF1_S9_assembly.RAST.CDS.3146, SF1_S9_assembly.RAST.CDS.3146_mRNA, SF1_S9_assembly.RAST.CDS.2088, SF1_S9_assembly.RAST.CDS.2088_mRNA, SF1_S9_assembly.RAST.CDS.2458, SF1_S9_assembly.RAST.CDS.2458_mRNA, SF1_S9_assembly.RAST.CDS.2839, SF1_S9_assembly.RAST.CDS.2839_mRNA, SF1_S9_assembly.RAST.CDS.5025, SF1_S9_assembly.RAST.CDS.4746, SF1_S9_assembly.RAST.CDS.4746_mRNA, SF1_S9_assembly.RAST.CDS.2241, SF1_S9_assembly.RAST.CDS.2241_mRNA, SF1_S9_assembly.RAST.CDS.2341, SF1_S9_assembly.RAST.CDS.2341_mRNA, SF1_S9_assembly.RAST.CDS.3243, SF1_S9_assembly.RAST.CDS.3243_mRNA, SF1_S9_assembly.RAST.CDS.5354, SF1_S9_assembly.RAST.CDS.5354_mRNA, SF1_S9_assembly.RAST.CDS.2567, SF1_S9_assembly.RAST.CDS.2567_mRNA, SF1_S9_assembly.RAST.CDS.3198, SF1_S9_assembly.RAST.CDS.3198_mRNA, SF1_S9_assembly.RAST.CDS.5239, SF1_S9_assembly.RAST.CDS.3538, SF1_S9_assembly.RAST.CDS.3538_mRNA, SF1_S9_assembly.RAST.CDS.1092, SF1_S9_assembly.RAST.CDS.1092_mRNA, SF1_S9_assembly.RAST.CDS.3552, SF1_S9_assembly.RAST.CDS.3552_mRNA, SF1_S9_assembly.RAST.CDS.5240, SF1_S9_assembly.RAST.CDS.5240_mRNA, SF1_S9_assembly.RAST.CDS.1995, SF1_S9_assembly.RAST.CDS.1995_mRNA, SF1_S9_assembly.RAST.CDS.1994, SF1_S9_assembly.RAST.CDS.1994_mRNA, SF1_S9_assembly.RAST.CDS.3986, SF1_S9_assembly.RAST.CDS.3986_mRNA, SF1_S9_assembly.RAST.CDS.3987, SF1_S9_assembly.RAST.CDS.3987_mRNA, SF1_S9_assembly.RAST.CDS.3988, SF1_S9_assembly.RAST.CDS.3988_mRNA, SF1_S9_assembly.RAST.CDS.2203, SF1_S9_assembly.RAST.CDS.2203_mRNA, SF1_S9_assembly.RAST.CDS.2623, SF1_S9_assembly.RAST.CDS.2623_mRNA, SF1_S9_assembly.RAST.CDS.2229, SF1_S9_assembly.RAST.CDS.2966, SF1_S9_assembly.RAST.CDS.2966_mRNA, SF1_S9_assembly.RAST.CDS.3027, SF1_S9_assembly.RAST.CDS.3027_mRNA, SF1_S9_assembly.RAST.CDS.2540, SF1_S9_assembly.RAST.CDS.2540_mRNA, SF1_S9_assembly.RAST.CDS.1184, SF1_S9_assembly.RAST.CDS.4729, SF1_S9_assembly.RAST.CDS.2606, SF1_S9_assembly.RAST.CDS.2606_mRNA, SF1_S9_assembly.RAST.CDS.2473, SF1_S9_assembly.RAST.CDS.5345, SF1_S9_assembly.RAST.CDS.5345_mRNA, SF1_S9_assembly.RAST.CDS.2228, SF1_S9_assembly.RAST.CDS.2228_mRNA, SF1_S9_assembly.RAST.CDS.2420, SF1_S9_assembly.RAST.CDS.2380, SF1_S9_assembly.RAST.CDS.2380_mRNA, SF1_S9_assembly.RAST.CDS.3007, SF1_S9_assembly.RAST.CDS.3547, SF1_S9_assembly.RAST.CDS.3547_mRNA, SF1_S9_assembly.RAST.CDS.280, SF1_S9_assembly.RAST.CDS.280_mRNA, SF1_S9_assembly.RAST.CDS.4576, SF1_S9_assembly.RAST.CDS.4576_mRNA, SF1_S9_assembly.RAST.CDS.423, SF1_S9_assembly.RAST.CDS.423_mRNA, SF1_S9_assembly.RAST.CDS.3539, SF1_S9_assembly.RAST.CDS.3539_mRNA, SF1_S9_assembly.RAST.CDS.2539, SF1_S9_assembly.RAST.CDS.2539_mRNA, SF1_S9_assembly.RAST.CDS.769, SF1_S9_assembly.RAST.CDS.769_mRNA, SF1_S9_assembly.RAST.CDS.2599, SF1_S9_assembly.RAST.CDS.2599_mRNA

Subsystem: Purine metabolism